# Cardiolipin Biosynthesis CL(i-12:0/i-12:0/i-21:0/i-19:0) (SMP0051345, PW052253)

Organism: Homo sapiens
Category: Disease

## Description
Cardiolipin (CL) is an important component of the inner mitochondrial membrane where it constitutes about 20% of the total lipid composition. It is essential for the optimal function of numerous enzymes that are involved in mitochondrial energy metabolism. (Wikipedia) Cardiolipin biosynthesis occurs mainly in the mitochondria, but there also exists an alternative synthesis route for CDP-diacylglycerol that takes place in the endoplasmic reticulum. This second route may supplement this pathway. All membrane-localized enzymes are coloured dark green in the image. First, dihydroxyacetone phosphate (or glycerone phosphate) from glycolysis is used by the cytosolic enzyme glycerol-3-phosphate dehydrogenase [NAD(+)] to synthesize sn-glycerol 3-phosphate. Second, the mitochondrial outer membrane enzyme glycerol-3-phosphate acyltransferase esterifies an acyl-group to the sn-1 position of sn-glycerol 3-phosphate to form 1-acyl-sn-glycerol 3-phosphate (lysophosphatidic acid or LPA). Third, the enzyme 1-acyl-sn-glycerol-3-phosphate acyltransferase converts LPA into phosphatidic acid (PA or 1,2-diacyl-sn-glycerol 3-phosphate) by esterifying an acyl-group to the sn-2 position of the glycerol backbone. PA is then transferred to the inner mitochondrial membrane to continue cardiolipin synthesis. Fourth, magnesium-dependent phosphatidate cytidylyltransferase catalyzes the conversion of PA into CDP-diacylglycerol. Fifth, CDP-diacylglycerol--glycerol-3-phosphate 3-phosphatidyltransferase synthesizes phosphatidylglycerophosphate (PGP). Sixth, phosphatidylglycerophosphatase and protein-tyrosine phosphatase dephosphorylates PGP to form phosphatidylglycerol (PG). Last, cardiolipin synthase catalyzes the synthesis of cardiolipin by transferring a phosphatidyl group from a second CDP-diacylglycerol to PG. It requires a divalent metal cation cofactor. Newly synthesized cardiolipins undergo remodeling, a process carried out by the enzyme tafazzin. A mutated tafazzin gene disrupts this post-synthetic remodeling and causes Barth syndrome (BTHS), an X-linked human disease (PMID: 16973164). BTHS patients seem to lack acyl specificity and consequently, many potential cardiolipin species can exist (PMID: 16226238).

## Steps
1. NADH + Dihydroxyacetone phosphate + Hydrogen Ion => NAD + Glycerol 3-phosphate; enzyme: Glycerol-3-phosphate dehydrogenase [NAD(+)], cytoplasmic (GPD1)
2. Isododecanoyl-CoA + Glycerol 3-phosphate => Coenzyme A + LPA(i-12:0/0:0); enzyme: Glycerol-3-phosphate acyltransferase 1, mitochondrial (GPAM)
3. LPA(i-12:0/0:0) + Isododecanoyl-CoA => Coenzyme A + PA(i-12:0/i-12:0); enzyme: 1-acyl-sn-glycerol-3-phosphate acyltransferase epsilon (AGPAT5)
4. PA(i-12:0/i-12:0) + Cytidine triphosphate => Pyrophosphate + CDP-DG(i-12:0/i-12:0); enzyme: Phosphatidate cytidylyltransferase 2 (CDS2); EC 2.7.7.41
5. CDP-DG(i-12:0/i-12:0) + Glycerol 3-phosphate => Cytidine monophosphate + PGP(i-12:0/i-12:0); enzyme: CDP-diacylglycerol--glycerol-3-phosphate 3-phosphatidyltransferase, mitochondrial (PGS1); EC 2.7.8.5
6. Water + PGP(i-12:0/i-12:0) => PG(i-12:0/i-12:0) + Phosphate; enzyme: Phosphatidylglycerophosphatase and protein-tyrosine phosphatase 1 (PTPMT1)
7. PG(i-12:0/i-12:0) + CDP-DG(i-21:0/i-19:0) => Cytidine monophosphate + CL(i-12:0/i-12:0/i-21:0/i-19:0); enzyme: Cardiolipin synthase (CRLS1)

## Linked pathways
Glycolysis via Dihydroxyacetone phosphate

## Proteins
Phosphatidate cytidylyltransferase 2 (CDS2, O95674); Cardiolipin synthase (CRLS1, Q9UJA2); CDP-diacylglycerol--glycerol-3-phosphate 3-phosphatidyltransferase, mitochondrial (PGS1, Q32NB8); Glycerol-3-phosphate acyltransferase 1, mitochondrial (GPAM, Q9HCL2); Glycerol-3-phosphate dehydrogenase [NAD(+)], cytoplasmic (GPD1, P21695); Phosphatidylglycerophosphatase and protein-tyrosine phosphatase 1 (PTPMT1, Q8WUK0); 1-acyl-sn-glycerol-3-phosphate acyltransferase epsilon (AGPAT5, Q9NUQ2)

## Metabolites
CDP-DG(i-12:0/i-12:0); CDP-DG(i-21:0/i-19:0); CL(i-12:0/i-12:0/i-21:0/i-19:0); Coenzyme A; Cytidine monophosphate; Cytidine triphosphate; Dihydroxyacetone phosphate; Glycerol 3-phosphate; Hydrogen Ion; Isododecanoyl-CoA; LPA(i-12:0/0:0); NAD; NADH; PA(i-12:0/i-12:0); PG(i-12:0/i-12:0); PGP(i-12:0/i-12:0); Phosphate; Pyrophosphate; Water

## References
PMID 16678169, PMID 21173190, PMID 22409430, PMID 18238778, PMID 16460752, PMID 24549054, PMID 7772607, PMID 14702039, PMID 17974005